One subsystem of AGORA2 Streptococcus sanguinis SK72, a genome-scale metabolic model of Streptococcus sanguinis SK72, version 2.01: 22 reactions and 17 genes.

1. Carbamoyl-Phosphate Synthase (Glutamine-Hydrolysing), EC 6.3.5.5
   2 ATP + L-glutamine + H2O + Bicarbonate -> 2 ADP + Carbamoyl phosphate + L-glutamate + 2 H+ + phosphate  (cytosol)
   Genes: 888809.3.1124_1.peg or 888809.3.1125_4.peg

2. aspartate carbamoyltransferase, EC 2.1.3.2
   L-aspartate + Carbamoyl phosphate -> N-Carbamoyl-L-aspartate + H+ + phosphate  (cytosol)
   Genes: 888809.3.1126_5.peg

3. Dihydroorotase, EC 3.5.2.3
   (S)-dihydroorotate + H2O <-> N-Carbamoyl-L-aspartate + H+  (cytosol)
   Genes: 888809.3.1031_6.peg

4. CTP Synthase (Glutamine), EC 6.3.4.2
   ATP + L-glutamine + H2O + UTP -> ADP + CTP + L-glutamate + 2 H+ + phosphate  (cytosol)
   Genes: 888809.3.1775_19.peg

5. Fumarate dependent DHORD, EC 1.3.98.1
   (S)-dihydroorotate + Fumarate -> Orotate + Succinate  (cytosol)
   Genes: 888809.3.229_9.peg

6. Orotidine-5-phosphate pyrophosphate phosphoribosyltransferase, EC 2.4.2.10
   Orotate + 5-Phospho-alpha-D-ribose 1-diphosphate -> Orotidine 5-phosphate + Diphosphate  (cytosol)
   Genes: 888809.3.1036_13.peg

7. Orotidine-5-Phosphate Decarboxylase, EC 4.1.1.23
   H+ + Orotidine 5-phosphate -> CO2 + UMP  (cytosol)
   Genes: 888809.3.1037_14.peg

8. Uridine Kinase (ATP:Uridine), EC 2.7.1.213, 2.7.1.48
   ATP + Uridine -> ADP + H+ + UMP  (cytosol)
   Genes: HMPREF9381_RS07475 or WP_032907433.1

9. cytidine kinase (dCTP:Cytidine), EC 2.7.1.48
   Cytidine + dCTP -> CMP + dCDP + H+  (cytosol)
   Genes: HMPREF9381_RS07475

10. cytidine kinase (dUTP:Cytidine), EC 2.7.1.48
   Cytidine + dUTP -> CMP + dUDP + H+  (cytosol)
   Genes: HMPREF9381_RS07475

11. cytidine kinase (dATP:Cytidine), EC 2.7.1.48
   Cytidine + dATP -> CMP + dADP + H+  (cytosol)
   Genes: HMPREF9381_RS07475

12. cytidine kinase (dGTP:Cytidine), EC 2.7.1.48
   Cytidine + dGTP -> CMP + dGDP + H+  (cytosol)
   Genes: HMPREF9381_RS07475

13. cytidine kinase (dTTP:Cytidine), EC 2.7.1.48
   Cytidine + dTTP -> CMP + dTDP + H+  (cytosol)
   Genes: HMPREF9381_RS07475

14. uridine kinase (GTP:Uridine), EC 2.7.1.48
   GTP + Uridine -> GDP + H+ + UMP  (cytosol)
   Genes: HMPREF9381_RS07475 or WP_032907433.1

15. uridine kinase (ITP:Uridine), EC 2.7.1.48
   ITP(3-) + Uridine -> H+ + IDP(3-) + UMP  (cytosol)
   Genes: HMPREF9381_RS07475 or WP_032907433.1

16. uridine kinase (UTP:Uridine), EC 2.7.1.48
   Uridine + UTP -> H+ + UDP + UMP  (cytosol)
   Genes: HMPREF9381_RS07475

17. uridine kinase (dCTP:Uridine), EC 2.7.1.48
   dCTP + Uridine -> dCDP + H+ + UMP  (cytosol)
   Genes: HMPREF9381_RS07475

18. uridine kinase (dUTP:Uridine), EC 2.7.1.48
   dUTP + Uridine -> dUDP + H+ + UMP  (cytosol)
   Genes: HMPREF9381_RS07475

19. uridine kinase (dATP:Uridine), EC 2.7.1.48
   dATP + Uridine -> dADP + H+ + UMP  (cytosol)
   Genes: HMPREF9381_RS07475

20. uridine kinase (dGTP:Uridine), EC 2.7.1.48
   dGTP + Uridine -> dGDP + H+ + UMP  (cytosol)
   Genes: HMPREF9381_RS07475

21. uridine kinase (dTTP:Uridine), EC 2.7.1.48
   dTTP + Uridine -> dTDP + H+ + UMP  (cytosol)
   Genes: HMPREF9381_RS07475

22. yUMP synthetase, EC 4.2.1.70
   alpha-D-Ribose 5-phosphate + uracil <-> H2O + Pseudouridine 5-phosphate  (cytosol)
   Genes: (HMPREF9381_RS07620 and HMPREF9381_RS02465) or unknown genes and HMPREF9381_RS07025 and (HMPREF9381_RS08935 or HMPREF9381_RS02160) and (HMPREF9381_RS03635 or WP_002905142.1) and unknown gene)

Subsystem: Pyrimidine synthesis